Transport, extracellular in Brevundimonas diminuta 470-4
Subsystem of AGORA 1.03 Brevundimonas diminuta 470-4, a genome-scale metabolic model of Brevundimonas diminuta 470-4. It holds 128 reactions and 46 genes.

- 2-Hydroxyphenylacetate [extracellular space] + proton [extracellular space] <-> 2-Hydroxyphenylacetate [cytosol] + proton [cytosol]. 2-Hydroxyphenylacetate transport in via proton symport reversible, no gene assigned.
- L-dopa [extracellular space] + proton [extracellular space] -> L-dopa [cytosol] + proton [cytosol]. L-Dopa transport in via proton symport, no gene assigned.
- 3-methyl-2-oxopentanoate [extracellular space] + proton [extracellular space] <-> 3-methyl-2-oxopentanoate [cytosol] + proton [cytosol]. 3-Methyl-2-oxopentanoate transport via proton symport reversible, no gene assigned.
- 4-Aminobenzoate [extracellular space] + proton [extracellular space] -> 4-Aminobenzoate [cytosol] + proton [cytosol]. 4-aminobenzoic acid transport via proton symport, no gene assigned.
- 4-hydroxybenzoate [extracellular space] + proton [extracellular space] <-> 4-hydroxybenzoate [cytosol] + proton [cytosol]. 4-Hydroxybenzoate transport via proton symport, encoded by unknown gene.
- 5-hydroxy-L-tryptophan [extracellular space] + proton [extracellular space] -> 5-hydroxy-L-tryptophan [cytosol] + proton [cytosol]. L-Dopa transport in via proton symport, no gene assigned.
- acetate [extracellular space] + proton [extracellular space] <-> acetate [cytosol] + proton [cytosol]. Acetate Reversible Transport via Proton Symport, no gene assigned.
- Adenosine [extracellular space] + proton [extracellular space] <-> Adenosine [cytosol] + proton [cytosol]. Adenosine Transport Cnt3, encoded by g.29103.CDS.783.
- Adenosylcobalamin [extracellular space] + ATP [cytosol] + Water [cytosol] -> Adenosylcobalamin [cytosol] + ADP [cytosol] + proton [cytosol] + hydrogenphosphate [cytosol]. Adenosylcobalamin transport via ABC system, encoded by g.29103.CDS.1656 and g.29103.CDS.1421 and unknown gene.
- L-alanyl-L-aspartate [extracellular space] + ATP [cytosol] + Water [cytosol] -> ADP [cytosol] + L-alanyl-L-aspartate [cytosol] + proton [cytosol] + hydrogenphosphate [cytosol]. L-alanyl-L-aspartate transport via ABC system, encoded by g.29103.CDS.782 or g.29103.CDS.940.
- L-alanyl-L-glutamine [extracellular space] + ATP [cytosol] + Water [cytosol] -> ADP [cytosol] + L-alanyl-L-glutamine [cytosol] + proton [cytosol] + hydrogenphosphate [cytosol]. L-alanyl-L-glutamine transport via ABC system, encoded by g.29103.CDS.782 or g.29103.CDS.940.
- L-alanyl-L-glutamate [extracellular space] + ATP [cytosol] + Water [cytosol] -> ADP [cytosol] + L-alanyl-L-glutamate [cytosol] + proton [cytosol] + hydrogenphosphate [cytosol]. L-alanyl-L-glutamate transport via ABC system, encoded by g.29103.CDS.782 or g.29103.CDS.940.
- L-alanylglycine [extracellular space] + ATP [cytosol] + Water [cytosol] -> ADP [cytosol] + L-alanylglycine [cytosol] + proton [cytosol] + hydrogenphosphate [cytosol]. L-alanylglycine transport via ABC system, encoded by g.29103.CDS.782 or g.29103.CDS.940.
- L-alanyl-L-histidine [extracellular space] + ATP [cytosol] + Water [cytosol] -> ADP [cytosol] + L-alanyl-L-histidine [cytosol] + proton [cytosol] + hydrogenphosphate [cytosol]. L-alanyl-L-histidine transport via ABC system, encoded by g.29103.CDS.782 or g.29103.CDS.940.
- L-alanyl-L-leucine [extracellular space] + ATP [cytosol] + Water [cytosol] -> ADP [cytosol] + L-alanyl-L-leucine [cytosol] + proton [cytosol] + hydrogenphosphate [cytosol]. L-alanyl-L-leucine transport via ABC system, encoded by g.29103.CDS.782 or g.29103.CDS.940.
- L-alanyl-L-threonine [extracellular space] + ATP [cytosol] + Water [cytosol] -> ADP [cytosol] + L-alanyl-L-threonine [cytosol] + proton [cytosol] + hydrogenphosphate [cytosol]. L-alanyl-L-threonine transport via ABC system, encoded by g.29103.CDS.782 or g.29103.CDS.940.
- L-alanine [extracellular space] + proton [extracellular space] <-> L-alanine [cytosol] + proton [cytosol]. L-Alanine Reversible Transport via Proton Symport, no gene assigned.
- AMP [extracellular space] + proton [extracellular space] -> AMP [cytosol] + proton [cytosol]. AMP transport in via proton symport, irreversible, no gene assigned.
- L-argininium(1+) [extracellular space] + proton [extracellular space] -> L-argininium(1+) [cytosol] + proton [cytosol]. L arginine transport in via proton symport, no gene assigned.
- L-asparagine [extracellular space] + proton [extracellular space] <-> L-asparagine [cytosol] + proton [cytosol]. L-asparagine reversible transport via proton symport, no gene assigned.
- L-aspartate(1-) [extracellular space] + ATP [cytosol] + Water [cytosol] -> ADP [cytosol] + L-aspartate(1-) [cytosol] + proton [cytosol] + hydrogenphosphate [cytosol]. L-aspartate transport via ABC system (EC 3.6.3.21), encoded by g.29103.CDS.83 and unknown gene and g.29103.CDS.3052 and unknown gene.
- L-aspartate(1-) [extracellular space] + proton [extracellular space] <-> L-aspartate(1-) [cytosol] + proton [cytosol]. L-aspartate reversible transport via proton symport, no gene assigned.
- butyrate [extracellular space] + proton [extracellular space] -> butyrate [cytosol] + proton [cytosol]. Butyrate transport via proton symport, no gene assigned.
- calcium(2+) [extracellular space] + proton [cytosol] -> calcium(2+) [cytosol] + proton [extracellular space]. Calcium transport via proton antiport, irreversible, encoded by unknown gene.
- ATP [cytosol] + Cob(I)alamin [extracellular space] + Water [cytosol] -> ADP [cytosol] + Cob(I)alamin [cytosol] + proton [cytosol] + hydrogenphosphate [cytosol]. Cob(1)alamin transport via ABC system (EC 3.6.3.33), encoded by g.29103.CDS.1656 and unknown gene and g.29103.CDS.1421 and g.29103.CDS.1685.
- ATP [cytosol] + Cob(II)alamin [extracellular space] + Water [cytosol] -> ADP [cytosol] + Cob(II)alamin [cytosol] + proton [cytosol] + hydrogenphosphate [cytosol]. Cob(II)alamin transport via ABC system, encoded by g.29103.CDS.1656 and g.29103.CDS.1421 and unknown gene.
- ATP [cytosol] + Cadmium [cytosol] + Water [cytosol] -> ADP [cytosol] + Cadmium [extracellular space] + proton [cytosol] + hydrogenphosphate [cytosol]. cadmium transport out via ABC system (EC 3.6.3.3, 3.6.3.46), encoded by g.29103.CDS.3135 or g.29103.CDS.1674 or g.29103.CDS.2883 or g.29103.CDS.2679 or g.29103.CDS.568.
- Cadmium [cytosol] + proton [extracellular space] + potassium [extracellular space] <-> Cadmium [extracellular space] + proton [cytosol] + potassium [cytosol]. cadmium transport out via antiport, reversible, encoded by g.29103.CDS.511 or g.29103.CDS.3086.
- potassium [extracellular space] <-> potassium [cytosol]. potassium transport via uniport reversible (facilitated diffusion), encoded by g.29103.CDS.1921 or g.29103.CDS.3148.
- proton [extracellular space] + potassium [cytosol] -> proton [cytosol] + potassium [extracellular space]. potassium proton antiporter irreversible, encoded by g.29103.CDS.300 or g.29103.CDS.957.
- ATP [cytosol] + Water [cytosol] + potassium [extracellular space] -> ADP [cytosol] + proton [extracellular space] + potassium [cytosol] + hydrogenphosphate [cytosol]. H+/K+ Gastric/Non-Gastric P-ATPase And ABC ATPase (EC 3.6.3.10, 3.6.3.12), encoded by g.29103.CDS.232 or g.29103.CDS.847 or g.29103.CDS.114.
- proton [extracellular space] + potassium [extracellular space] + Zinc [cytosol] <-> proton [cytosol] + potassium [cytosol] + Zinc [extracellular space]. Zinc transport out via antiport, encoded by g.29103.CDS.3086 or g.29103.CDS.511.
- ATP [cytosol] + L-cysteinylglycine [extracellular space] + Water [cytosol] -> ADP [cytosol] + L-cysteinylglycine [cytosol] + proton [cytosol] + hydrogenphosphate [cytosol]. L-cysteinylglycine transport via ABC system, encoded by g.29103.CDS.782 or g.29103.CDS.940.
- Choline [extracellular space] + proton [extracellular space] <-> Choline [cytosol] + proton [cytosol]. choline transport via proton symport, reversible, encoded by g.29103.CDS.1829.
- carbon dioxide [extracellular space] <-> carbon dioxide [cytosol]. CO2 Transporter via Diffusion, encoded by unknown gene.
- L-cysteine [extracellular space] + proton [extracellular space] <-> L-cysteine [cytosol] + proton [cytosol]. L-cysteine reversible transport via proton symport, no gene assigned.
- Cytidine [extracellular space] + proton [extracellular space] <-> Cytidine [cytosol] + proton [cytosol]. Cytidine Transport in via Proton Symport, Reversible, encoded by g.29103.CDS.783.
- 2-deoxyadenosine [extracellular space] + proton [extracellular space] <-> 2-deoxyadenosine [cytosol] + proton [cytosol]. deoxyadenosine transport in via proton symport reversible, encoded by unknown gene and g.29103.CDS.783.
- meso-2,6-Diaminoheptanedioate [extracellular space] + ATP [cytosol] + Water [cytosol] -> meso-2,6-Diaminoheptanedioate [cytosol] + ADP [cytosol] + proton [cytosol] + hydrogenphosphate [cytosol]. M-diaminopimelic acid ABC transport, encoded by unknown gene.
- Deoxycytidine [extracellular space] + proton [extracellular space] <-> Deoxycytidine [cytosol] + proton [cytosol]. deoxycytidine transport in via proton symport reversible, encoded by g.29103.CDS.783.
- Deoxyguanosine [extracellular space] + proton [extracellular space] -> Deoxyguanosine [cytosol] + proton [cytosol]. deoxyguanosine transport in via proton symport, encoded by g.29103.CDS.783.
- Deoxyinosine [extracellular space] + proton [extracellular space] -> Deoxyinosine [cytosol] + proton [cytosol]. deoxyinosine transport in via proton symport, encoded by g.29103.CDS.783.
- dopaminium(1+) [cytosol] + proton [cytosol] -> dopaminium(1+) [extracellular space] + proton [extracellular space]. Dopamine transport out via proton symport, no gene assigned.
- Deoxyuridine [extracellular space] + proton [extracellular space] -> Deoxyuridine [cytosol] + proton [cytosol]. deoxyuridine transport in via proton symport, encoded by g.29103.CDS.783.
- ATP [cytosol] + Fe2+ [extracellular space] + Water [cytosol] -> ADP [cytosol] + Fe2+ [cytosol] + proton [cytosol] + hydrogenphosphate [cytosol]. iron (II) transport via ABC system, no gene assigned.
- 2 Fe2+ + proton + Nicotinamide adenine dinucleotide <-> 2 Fe3+ + Nicotinamide adenine dinucleotide - reduced in the cytosol. Fe2 NAD oxidoreductase, encoded by g.29103.CDS.351.
- ATP [cytosol] + Fe3+ [extracellular space] + Water [cytosol] -> ADP [cytosol] + Fe3+ [cytosol] + proton [cytosol] + hydrogenphosphate [cytosol]. iron (III) transport via ABC system (EC 3.6.3.30), encoded by unknown gene.
- ATP [cytosol] + 2 Citrate [extracellular space] + Fe3+ [extracellular space] + Water [cytosol] -> ADP [cytosol] + 2 Citrate [cytosol] + Fe3+ [cytosol] + proton [cytosol] + hydrogenphosphate [cytosol]. iron (III) dicitrate transport via ABC system, encoded by g.29103.CDS.1422.
- Fumarate [extracellular space] + proton [extracellular space] <-> Fumarate [cytosol] + proton [cytosol]. fumarate reversible transport via symport, no gene assigned.
- glycolaldehyde [extracellular space] <-> glycolaldehyde [cytosol]. Glycoaldehydye reversible transport, no gene assigned.
- L-glutamine [extracellular space] + proton [extracellular space] <-> L-glutamine [cytosol] + proton [cytosol]. L-glutamine reversible transport via proton symport, no gene assigned.
- ATP [cytosol] + L-glutamate(1-) [extracellular space] + Water [cytosol] -> ADP [cytosol] + L-glutamate(1-) [cytosol] + proton [cytosol] + hydrogenphosphate [cytosol]. L-glutamate transport via ABC system (EC 3.6.3.21), encoded by g.29103.CDS.3052 and unknown gene and g.29103.CDS.83 and unknown gene.
- L-glutamate(1-) [extracellular space] + proton [extracellular space] <-> L-glutamate(1-) [cytosol] + proton [cytosol]. L-glutamate transport via proton symport, reversible, encoded by g.29103.CDS.3033 or g.29103.CDS.255.
- ATP [cytosol] + Glycyl-L-asparagine [extracellular space] + Water [cytosol] -> ADP [cytosol] + Glycyl-L-asparagine [cytosol] + proton [cytosol] + hydrogenphosphate [cytosol]. Glycyl-L-asparagine transport via ABC system, encoded by g.29103.CDS.782 or g.29103.CDS.940.
- ATP [cytosol] + Glycyl-L-aspartate [extracellular space] + Water [cytosol] -> ADP [cytosol] + Glycyl-L-aspartate [cytosol] + proton [cytosol] + hydrogenphosphate [cytosol]. Glycyl-L-aspartate transport via ABC system, encoded by g.29103.CDS.782 or g.29103.CDS.940.
- ATP [cytosol] + Gly-Cys [extracellular space] + Water [cytosol] -> ADP [cytosol] + Gly-Cys [cytosol] + proton [cytosol] + hydrogenphosphate [cytosol]. Gly-Cys ABC transporter, encoded by g.29103.CDS.782 or g.29103.CDS.940.
- ATP [cytosol] + Glycyl-L-glutamine [extracellular space] + Water [cytosol] -> ADP [cytosol] + Glycyl-L-glutamine [cytosol] + proton [cytosol] + hydrogenphosphate [cytosol]. Glycyl-L-glutamine transport via ABC system, encoded by g.29103.CDS.782 or g.29103.CDS.940.
- ATP [cytosol] + Glycyl-L-glutamate [extracellular space] + Water [cytosol] -> ADP [cytosol] + Glycyl-L-glutamate [cytosol] + proton [cytosol] + hydrogenphosphate [cytosol]. Glycyl-L-glutamate transport via ABC system, encoded by g.29103.CDS.782 or g.29103.CDS.940.
- Glycylleucine [extracellular space] + proton [extracellular space] -> Glycylleucine [cytosol] + proton [cytosol]. Transport of Glycylleucine by the Apical Pept1 Amino Acid Transporters, encoded by g.29103.CDS.782 or g.29103.CDS.940.
- ATP [cytosol] + Glycyl-L-methionine [extracellular space] + Water [cytosol] -> ADP [cytosol] + Glycyl-L-methionine [cytosol] + proton [cytosol] + hydrogenphosphate [cytosol]. Glycyl-L-methionine transport via ABC system, encoded by g.29103.CDS.782 or g.29103.CDS.940.
- ATP [cytosol] + Glycylphenylalanine [extracellular space] + Water [cytosol] -> ADP [cytosol] + Glycylphenylalanine [cytosol] + proton [cytosol] + hydrogenphosphate [cytosol]. Glycyl-L-phenylalanine transport via ABC system, encoded by g.29103.CDS.782 or g.29103.CDS.940.
- ATP [cytosol] + Glycylproline [extracellular space] + Water [cytosol] -> ADP [cytosol] + Glycylproline [cytosol] + proton [cytosol] + hydrogenphosphate [cytosol]. Glycyl-L-proline transport via ABC system, encoded by g.29103.CDS.782 or g.29103.CDS.940.
- ATP [cytosol] + Glycyl-L-tyrosine [extracellular space] + Water [cytosol] -> ADP [cytosol] + Glycyl-L-tyrosine [cytosol] + proton [cytosol] + hydrogenphosphate [cytosol]. Glycyl-L-tyrosine transport via ABC system, encoded by g.29103.CDS.782 or g.29103.CDS.940.
- Glycine [extracellular space] + proton [extracellular space] <-> Glycine [cytosol] + proton [cytosol]. Glycine Reversible Transport via Proton Symport, no gene assigned.
- Guanine [extracellular space] + proton [extracellular space] <-> Guanine [cytosol] + proton [cytosol]. guanine transport in via proton symport reversible, no gene assigned.
- Water [extracellular space] <-> Water [cytosol]. H2O Transport via Diffusion, encoded by unknown gene.
- proton [extracellular space] + Hexadecanoate (n-C16:0) [extracellular space] -> proton [cytosol] + Hexadecanoate (n-C16:0) [cytosol]. Hexadecanoate transport via proton symport, encoded by g.29103.CDS.2800.
- ATP [cytosol] + Water [cytosol] + Protoheme [extracellular space] -> ADP [cytosol] + proton [cytosol] + Protoheme [cytosol] + hydrogenphosphate [cytosol]. Heme transport via ABC system (EC 3.6.3.41), no gene assigned.
- ATP [cytosol] + Water [cytosol] + Hg2+ [cytosol] -> ADP [cytosol] + proton [cytosol] + Hg2+ [extracellular space] + hydrogenphosphate [cytosol]. Mercury (Hg+2) ABC transporter, encoded by g.29103.CDS.568 or g.29103.CDS.2883 or g.29103.CDS.1674 or g.29103.CDS.3135 or g.29103.CDS.2679.
- proton [cytosol] + histamium [cytosol] -> proton [extracellular space] + histamium [extracellular space]. Histamine transport out via proton symport, no gene assigned.
- proton [extracellular space] + L-histidine [extracellular space] <-> proton [cytosol] + L-histidine [cytosol]. L-histidine reversible transport via proton symport, no gene assigned.
- proton [extracellular space] + L-isoleucine [extracellular space] <-> proton [cytosol] + L-isoleucine [cytosol]. L-isoleucine reversible transport via proton symport, no gene assigned.
- proton [extracellular space] + Inosine [extracellular space] <-> proton [cytosol] + Inosine [cytosol]. Inosine Transport in via Proton Symport, Reversible, encoded by g.29103.CDS.783.
- proton [extracellular space] + Isovalerate, 3-Methylbutanoate [extracellular space] <-> proton [cytosol] + Isovalerate, 3-Methylbutanoate [cytosol]. Isovalerate transport via proton symport, no gene assigned.
- proton [extracellular space] + L-leucine [extracellular space] <-> proton [cytosol] + L-leucine [cytosol]. L-leucine reversible transport via proton symport, no gene assigned.
- proton [extracellular space] + L-lysinium(1+) [extracellular space] <-> proton [cytosol] + L-lysinium(1+) [cytosol]. L-lysine reversible transport via proton symport, no gene assigned.
- ATP [cytosol] + Water [cytosol] + L-methionyl-L-alanine [extracellular space] -> ADP [cytosol] + proton [cytosol] + L-methionyl-L-alanine [cytosol] + hydrogenphosphate [cytosol]. L-methionyl-L-alanine transport via ABC system, encoded by g.29103.CDS.782 or g.29103.CDS.940.
- ATP [cytosol] + Water [cytosol] + D-Methionine [extracellular space] -> ADP [cytosol] + proton [cytosol] + D-Methionine [cytosol] + hydrogenphosphate [cytosol]. D-methionine transport via ABC system, encoded by g.29103.CDS.1885 and g.29103.CDS.1927 and unknown gene.
- ATP [cytosol] + Water [cytosol] + L-Methionine Sulfoxide [extracellular space] -> ADP [cytosol] + proton [cytosol] + L-Methionine Sulfoxide [cytosol] + hydrogenphosphate [cytosol]. L-methionine S-oxide transport via ABC system, encoded by g.29103.CDS.1885 and g.29103.CDS.1927 and unknown gene.
- L-Methionine Sulfoxide + Reduced thioredoxin <-> Water + L-methionine + Oxidized thioredoxin in the cytosol. L-methionine-S-oxide reductase, reversible, encoded by g.29103.CDS.306.
- proton [extracellular space] + L-methionine [extracellular space] <-> proton [cytosol] + L-methionine [cytosol]. L-methionine reversible transport via proton symport, no gene assigned.
- ATP [cytosol] + Water [cytosol] + L-methionine-R-sulfoxide [extracellular space] -> ADP [cytosol] + proton [cytosol] + L-methionine-R-sulfoxide [cytosol] + hydrogenphosphate [cytosol]. L-methionine R-oxide transport via ABC system, encoded by g.29103.CDS.1885 and g.29103.CDS.1927 and unknown gene.
- ATP [cytosol] + Water [cytosol] + L-methionine [extracellular space] -> ADP [cytosol] + proton [cytosol] + L-methionine [cytosol] + hydrogenphosphate [cytosol]. L-methionine transport via ABC system, encoded by unknown gene and g.29103.CDS.1927 and g.29103.CDS.1885.
- Menaquinone 7 [extracellular space] -> Menaquinone 7 [cytosol]. Menaquinone secretion (menaquinone 7), encoded by unknown gene.
- proton [extracellular space] + Mn2+ [extracellular space] -> proton [cytosol] + Mn2+ [cytosol]. manganese transport in via proton symport, encoded by unknown gene.
- proton [cytosol] + Nicotinate [cytosol] <-> proton [extracellular space] + Nicotinate [extracellular space]. Nicotinic acid transport by proton symport reversible, no gene assigned.
- proton [extracellular space] + Sodium [cytosol] <-> proton [cytosol] + Sodium [extracellular space]. Sodium Proton Antiporter (H:Na Is 1:1), encoded by (g.29103.CDS.701 or g.29103.CDS.661 or g.29103.CDS.804) or g.29103.CDS.2915 or (unknown gene and g.29103.CDS.2915).
- Ammonium [extracellular space] <-> Ammonium [cytosol]. Transport of Ammonium ion, no gene assigned.
- ATP [cytosol] + Water [cytosol] + Nitrate [extracellular space] -> ADP [cytosol] + proton [cytosol] + Nitrate [cytosol] + hydrogenphosphate [cytosol]. nitrate transport via ABC system, encoded by g.29103.CDS.2924.
- O2 [extracellular space] <-> O2 [cytosol]. O2 Transport (Diffusion), encoded by unknown gene.
- proton [extracellular space] + octadecanoate (n-C18:0) [extracellular space] -> proton [cytosol] + octadecanoate (n-C18:0) [cytosol]. Octadecanoate transport via proton symport, encoded by g.29103.CDS.2800.
- ATP [cytosol] + Water [cytosol] + Lead [cytosol] -> ADP [cytosol] + proton [cytosol] + Lead [extracellular space] + hydrogenphosphate [cytosol]. Lead (Pb+2) ABC transporter, encoded by g.29103.CDS.568 or g.29103.CDS.2679 or g.29103.CDS.3135 or g.29103.CDS.2883 or g.29103.CDS.1674.
- proton [extracellular space] + L-phenylalanine [extracellular space] <-> proton [cytosol] + L-phenylalanine [cytosol]. L-phenylalanine reversible transport via proton symport, no gene assigned.
- ATP [cytosol] + Water [cytosol] + hydrogenphosphate [extracellular space] -> ADP [cytosol] + proton [cytosol] + 2 hydrogenphosphate [cytosol]. phosphate transport via ABC system (EC 3.6.3.27), encoded by g.29103.CDS.2993 and g.29103.CDS.2581 and g.29103.CDS.2520 and g.29103.CDS.2748.
- proton [extracellular space] + hydrogenphosphate [extracellular space] <-> proton [cytosol] + hydrogenphosphate [cytosol]. Transport of Orthophosphate, encoded by g.29103.CDS.2567.
- proton [cytosol] + Diphosphate [cytosol] -> proton [extracellular space] + Diphosphate [extracellular space]. Diphosphate export via proton symport, encoded by g.29103.CDS.2567.
- proton [extracellular space] + Phenylpropanoate [extracellular space] <-> proton [cytosol] + Phenylpropanoate [cytosol]. 3-phenylpropionate transport via proton symport, reversible, encoded by g.29103.CDS.2513.
- proton [extracellular space] + L-proline [extracellular space] <-> proton [cytosol] + L-proline [cytosol]. L-Proline Reversible Transport via Proton Symport, no gene assigned.
- ATP [cytosol] + Water [cytosol] + Pyridoxamine [extracellular space] -> ADP [cytosol] + proton [cytosol] + hydrogenphosphate [cytosol] + Pyridoxamine [cytosol]. Pyridoxamine transport via ECF transporter, no gene assigned.
- ATP [cytosol] + Water [cytosol] + Pyridoxine [extracellular space] -> ADP [cytosol] + proton [cytosol] + hydrogenphosphate [cytosol] + Pyridoxine [cytosol]. Pyridoxine transport via ECF transporter, no gene assigned.
- ATP [cytosol] + Water [cytosol] + Pyridoxal [extracellular space] -> ADP [cytosol] + proton [cytosol] + hydrogenphosphate [cytosol] + Pyridoxal [cytosol]. Pyridoxal transport via ECF transporter, no gene assigned.
- proton [extracellular space] + pyruvate [extracellular space] <-> proton [cytosol] + pyruvate [cytosol]. Transport of Pyruvate Reversible via Proton Symport, no gene assigned.
- proton [extracellular space] + L-serine [extracellular space] <-> proton [cytosol] + L-serine [cytosol]. L-serine reversible transport via proton symport, no gene assigned.
- proton [extracellular space] + sulfate [extracellular space] <-> proton [cytosol] + sulfate [cytosol]. sulfate transport in via proton symport, encoded by g.29103.CDS.923.
- ATP [cytosol] + Water [cytosol] + Spermidine [extracellular space] -> ADP [cytosol] + proton [cytosol] + hydrogenphosphate [cytosol] + Spermidine [cytosol]. spermidine transport via ABC system (EC 3.6.3.31), encoded by unknown gene.
- proton [cytosol] + serotonin(1+) [cytosol] -> proton [extracellular space] + serotonin(1+) [extracellular space]. Dopamine transport out via proton symport, no gene assigned.
- proton [extracellular space] + Succinate [extracellular space] <-> proton [cytosol] + Succinate [cytosol]. succinate transport via proton symport, no gene assigned.
- ATP [cytosol] + Water [cytosol] + Taurine [extracellular space] -> ADP [cytosol] + proton [cytosol] + hydrogenphosphate [cytosol] + Taurine [cytosol]. taurine transport via ABC system (EC 3.6.3.36), encoded by g.29103.CDS.2924.
- proton [extracellular space] + Thymidine [extracellular space] <-> proton [cytosol] + Thymidine [cytosol]. Thymidine Transport in via Proton Symport Reversible, encoded by g.29103.CDS.783.
- ATP [cytosol] + Water [cytosol] + Thiamin [extracellular space] -> ADP [cytosol] + proton [cytosol] + hydrogenphosphate [cytosol] + Thiamin [cytosol]. thiamine transport via ABC system, no gene assigned.
- proton [extracellular space] + L-threonine [extracellular space] <-> proton [cytosol] + L-threonine [cytosol]. L-threonine reversible transport via proton symport, no gene assigned.
- proton [cytosol] + tryptaminium [cytosol] -> proton [extracellular space] + tryptaminium [extracellular space]. Tryptamine transport out via proton symport, no gene assigned.
- proton [extracellular space] + tetradecanoate (n-C14:0) [extracellular space] -> proton [cytosol] + tetradecanoate (n-C14:0) [cytosol]. Tetradecanoate transport via proton symport, encoded by g.29103.CDS.2800.
- proton [extracellular space] + tyraminium [extracellular space] <-> proton [cytosol] + tyraminium [cytosol]. Tyramine transport in via proton symport reversible, no gene assigned.
- proton [extracellular space] + L-tyrosine [extracellular space] <-> proton [cytosol] + L-tyrosine [cytosol]. L-tyrosine reversible transport via proton symport, no gene assigned.
- proton [extracellular space] + Uridine [extracellular space] <-> proton [cytosol] + Uridine [cytosol]. Uridine Transport in via Proton Symport Reversible, encoded by g.29103.CDS.783.
- proton [extracellular space] + L-valine [extracellular space] <-> proton [cytosol] + L-valine [cytosol]. L-valine reversible transport via proton symport, no gene assigned.
- L-glutamate(1-) [extracellular space] + Sodium [extracellular space] -> L-glutamate(1-) [cytosol] + Sodium [cytosol]. Major Facilitator (Mfs) Tcdb:2.A.18.6.3, encoded by g.29103.CDS.255 or g.29103.CDS.3033.
- Chloride [extracellular space] <-> Chloride [cytosol]. Major Facilitator(MFS) TCDB:2.A.1.14.6, encoded by unknown gene.
- Co2+ [cytosol] <-> Co2+ [extracellular space]. cobalt transport in/out via permease (no H+), encoded by g.29103.CDS.1152 or g.29103.CDS.2296.
- ATP [cytosol] + Co2+ [extracellular space] + Water [cytosol] -> ADP [cytosol] + Co2+ [cytosol] + proton [cytosol] + hydrogenphosphate [cytosol]. Cobalt transport via ABC system, no gene assigned.
- ATP [cytosol] + Cu2+ [extracellular space] + Water [cytosol] -> ADP [cytosol] + Cu2+ [cytosol] + proton [cytosol] + hydrogenphosphate [cytosol]. Copper transport via ABC system (EC 3.6.3.4), encoded by g.29103.CDS.568 or g.29103.CDS.2679 or g.29103.CDS.3135 or g.29103.CDS.2883 or g.29103.CDS.1674.
- ATP [cytosol] + Cu2+ [cytosol] + Water [cytosol] -> ADP [cytosol] + Cu2+ [extracellular space] + proton [cytosol] + hydrogenphosphate [cytosol]. Copper export via ATPase (EC 3.6.3, 3.6.3.4), encoded by g.29103.CDS.568 or g.29103.CDS.2679 or g.29103.CDS.3135 or g.29103.CDS.2883 or g.29103.CDS.1674.
- ATP [cytosol] + Water [cytosol] + magnesium [extracellular space] -> ADP [cytosol] + proton [cytosol] + magnesium [cytosol] + hydrogenphosphate [cytosol]. magnesium transport via ABC system (EC 3.6.3.2), encoded by unknown gene.
- magnesium [cytosol] <-> magnesium [extracellular space]. magnesium transport in/out via permease (no H+), encoded by g.29103.CDS.2054 or (g.29103.CDS.2296 or g.29103.CDS.1152).
- propionate [cytosol] -> propionate [extracellular space]. propionate transporter, irreversible, no gene assigned.
- proton [extracellular space] + propionate [extracellular space] -> proton [cytosol] + propionate [cytosol]. propionate transport in via proton symport irreversible, no gene assigned.
- proton [cytosol] + propionate [cytosol] <-> proton [extracellular space] + propionate [extracellular space]. Propionate transport via proton symport reversible, no gene assigned.

Genes: g.29103.CDS.783, g.29103.CDS.1656, g.29103.CDS.1421, g.29103.CDS.782, g.29103.CDS.940, g.29103.CDS.83, g.29103.CDS.3052, g.29103.CDS.1685, g.29103.CDS.3135, g.29103.CDS.1674, g.29103.CDS.2883, g.29103.CDS.2679, g.29103.CDS.568, g.29103.CDS.511, g.29103.CDS.3086, g.29103.CDS.1829, g.29103.CDS.1152, g.29103.CDS.2296, g.29103.CDS.351, g.29103.CDS.1422, g.29103.CDS.3033, g.29103.CDS.255, g.29103.CDS.2800, g.29103.CDS.232, g.29103.CDS.847, g.29103.CDS.114, g.29103.CDS.1921, g.29103.CDS.3148, g.29103.CDS.300, g.29103.CDS.957, g.29103.CDS.1885, g.29103.CDS.1927, g.29103.CDS.306, g.29103.CDS.2054, g.29103.CDS.701, g.29103.CDS.661, g.29103.CDS.804, g.29103.CDS.2915, g.29103.CDS.2924, g.29103.CDS.2993, g.29103.CDS.2581, g.29103.CDS.2520, g.29103.CDS.2748, g.29103.CDS.2567, g.29103.CDS.2513, g.29103.CDS.923